A KEGG organism pathway
Organism: Leptotrichia alba (Prokaryotes > Bacteria > Fusobacteriota > Leptotrichia)
The steps and any description are KEGG's general ones. This genome's genes are matched to them by orthology.
Only part of this genome's gene assignments is listed here.

Reactions
Hydrogen sulfide => L-Cysteine. O-Acetyl-L-serine + Hydrogen sulfide <=> L-Cysteine + Acetate (R00897, EC 2.5.1.47). Catalysed by cysteine synthase: cysK (AB8B28_10930).

Name of this pathway: Sulfur cycle - Leptotrichia alba
KEGG pathway lala01320
Class: Pathway map

Sulfur is one of the six most common chemical elements CHNOPS that constitute living organisms. This map shows a biogeochemical cycle of sulfur compounds and how different microorganisms are responsible for chemical transformations under different environments including atmospheric, hydrospheric and lithospheric environments. Details of chemical reactions and responsible enzymes are shown in map00920 for Sulfur metabolism. Here chemical transformations are represented by KEGG modules, including sulfur reduction from elemental sulfur to hydrogen sulfide by sulfur-reducing bacteria and archaea, sulfide oxidation from hydrogen sulfide to elemental sulfur by sulfur-oxidizing phototrophs, sulfur oxidataion from thiosulfate to sulfate by sulfur-oxidizing chemotrophs, dissimilatory sulfate reduction by sulfate-reducing bacteria and archaea, and assimilatory sulfate reduction by both prokaryotes and eukaryotes excluding animals.

Modules complete in this genome
Cysteine biosynthesis, serine => cysteine (M00021)
